stearate biosynthesis IV in an organism or community that the file does not name
Subsystem of Caccovivens_sp944383685_corn_gapFilled_adapted (ParkinsonLab/Chicken_microbiome), a genome-scale metabolic model of an organism or community that the file does not name. It holds 25 reactions and 2 genes.

reaction | equation | compartment | EC | gene rule | PMID
(3R)-3-Hydroxybutanoyl-[acyl-carrier-protein] hydro-lyase | D-3-Hydroxyhexanoyl-[acp] <=> H2O + (2E)-Hexenoyl-[acp] | cytosol | 2.3.1.85, 2.3.1.86 | k141_49_1975_599 | -
(3R)-3-Hydroxypalmitoyl-[acyl-carrier-protein] hydro-lyase | R-3-hydroxypalmitoyl-acyl-carrierprotein- <=> H2O + (2E)-Hexadecenoyl-[acp] | cytosol | 2.3.1.85, 2.3.1.86 | k141_49_1975_599 | -
(3R)-3-Hydroxybutanoyl-[acyl-carrier-protein] hydro-lyase | (R)-3-Hydroxyoctanoyl-[acyl-carrier protein] => H2O + (2E)-Octenoyl-[acp] | cytosol | 2.3.1.85, 2.3.1.86 | k141_49_1975_599 | -
(3R)-3-Hydroxypalmitoyl-[acyl-carrier-protein] hydro-lyase | HMA <=> H2O + (2E)-Tetradecenoyl-[acp] | cytosol | 2.3.1.85, 2.3.1.86 | k141_49_1975_599 | -
(3R)-3-Hydroxypalmitoyl-[acyl-carrier-protein]:NADP+ oxidoreductase | NADP + R-3-hydroxypalmitoyl-acyl-carrierprotein- <=> H+ + NADPH + 3-oxohexadecanoyl-acp | cytosol | 2.3.1.85, 2.3.1.86 | k141_49_1975_599 | -
(3R)-3-Hydroxyhexanoyl-[acyl-carrier-protein]:NADP+ oxidoreductase | NADP + D-3-Hydroxyhexanoyl-[acp] <=> H+ + NADPH + 3-Oxohexanoyl-[acp] | cytosol | 2.3.1.85, 2.3.1.86 | k141_49_1975_599 | -
(3R)-3-Hydroxybutanoyl-[acyl-carrier protein]:NADP+ oxidoreductase | NADP + (R)-3-Hydroxybutanoyl-[acyl-carrier protein] <=> H+ + NADPH + Acetoacetyl-ACP | cytosol | 2.3.1.85, 2.3.1.86 | k141_49_1975_599 | -
(3R)-3-Hydroxydodecanoyl-[acyl-carrier-protein]:NADP+ oxidoreductase | NADP + D-3-Hydroxydodecanoyl-[acp] <=> H+ + NADPH + 3-oxododecanoyl-acp | cytosol | 2.3.1.85, 2.3.1.86 | k141_49_1975_599 | -
(3R)-3-Hydroxyoctanoyl-[acyl-carrier-protein]:NADP+ oxidoreductase | NADP + (R)-3-Hydroxyoctanoyl-[acyl-carrier protein] <=> H+ + NADPH + 3-oxooctanoyl-acp | cytosol | 2.3.1.85, 2.3.1.86 | k141_49_1975_599 | -
(3R)-3-Hydroxytetradecanoyl-[acyl-carrier-protein]:NADP+ oxidoreductase | NADP + HMA <=> H+ + NADPH + 3-oxotetradecanoyl-acp | cytosol | 2.3.1.85, 2.3.1.86 | k141_49_1975_599 | -
Octanoyl-[acyl-carrier protein]:malonyl-[acyl-carrier-protein] C-acyltransferase (decarboxylating) | H+ + Octanoyl-ACP + Malonyl-acyl-carrierprotein- => CO2 + 3-oxodecanoyl-acp + ACP | cytosol | 2.3.1.85, 2.3.1.86 | k141_49_1975_599 | -
(3R)-3-Hydroxydecanoyl-[acyl-carrier-protein]:NADP+ oxidoreductase | H+ + NADPH + 3-oxodecanoyl-acp => NADP + (R)-3-Hydroxydecanoyl-[acyl-carrier protein] | cytosol | 2.3.1.85, 2.3.1.86 | k141_49_1975_599 | -
(3R)-3-Hydroxybutanoyl-[acyl-carrier-protein] hydro-lyase | (R)-3-Hydroxydecanoyl-[acyl-carrier protein] <=> H2O + (2E)-Decenoyl-[acp] | cytosol | 2.3.1.85, 2.3.1.86 | k141_49_1975_599 | -
Tetradecanoyl-[acyl-carrier protein]:malonyl-[acyl-carrier-protein] C-acyltransferase (decarboxylating) | H+ + Myristoyl-ACP + Malonyl-acyl-carrierprotein- => CO2 + 3-oxohexadecanoyl-acp + ACP | cytosol | 2.3.1.85, 2.3.1.86 | k141_49_1975_599 | -
dodecanoyl-[acyl-carrier-protein]:malonyl-[acyl-carrier-protein] C-acyltransferase (decarboxylating) | H+ + Dodecanoyl-ACP + Malonyl-acyl-carrierprotein- => CO2 + 3-oxotetradecanoyl-acp + ACP | cytosol | 2.3.1.85, 2.3.1.86 | k141_49_1975_599 | -
butyryl-[acyl-carrier protein]:malonyl-[acyl-carrier-protein] C-acyltransferase (decarboxylating) | H+ + Butyryl-ACP + Malonyl-acyl-carrierprotein- => CO2 + 3-Oxohexanoyl-[acp] + ACP | cytosol | 2.3.1.85, 2.3.1.86 | k141_49_1975_599 | -
Acyl-[acyl-carrier-protein]:malonyl-[acyl-carrier-protein] C-acyltransferase (decarboxylating) | H+ + Malonyl-acyl-carrierprotein- + Acetyl-ACP => CO2 + Acetoacetyl-ACP + ACP | cytosol | 2.3.1.85, 2.3.1.86 | k141_49_1975_599 | -
Decanoyl-[acyl-carrier protein]:malonyl-[acyl-carrier-protein] C-acyltransferase (decarboxylating) | H+ + Decanoyl-ACP + Malonyl-acyl-carrierprotein- => CO2 + 3-oxododecanoyl-acp + ACP | cytosol | 2.3.1.85, 2.3.1.86 | k141_49_1975_599 | -
hexanoyl-[acyl-carrier protein]:malonyl-[acyl-carrier-protein] C-acyltransferase (decarboxylating) | H+ + Hexanoyl-ACP + Malonyl-acyl-carrierprotein- => CO2 + 3-oxooctanoyl-acp + ACP | cytosol | 2.3.1.85, 2.3.1.86 | k141_49_1975_599 | -
Dodecanoyl-[acyl-carrier-protein] hydrolase | H2O + Dodecanoyl-ACP => H+ + ACP + ddca | cytosol | 3.1.2.21 | k141_157_2031_31 | -
fatty-acyl-ACP hydrolase | H2O + Decanoyl-ACP => H+ + ACP + Decanoate | cytosol | 3.1.2.14 | - | -
fatty-acyl-ACP hydrolase | H2O + Myristoyl-ACP => H+ + ACP + Myristic acid | cytosol | 3.1.2.14 | - | -
fatty-acyl-ACP hydrolase | H2O + Octanoyl-ACP => H+ + ACP + octanoate | cytosol | 3.1.2.14 | - | -
fatty-acyl-ACP hydrolase | H2O + Octadecanoyl-ACP => H+ + ACP + ocdca | cytosol | 3.1.2.14 | - | -
RXN-9548 | H2O + Stearoyl-[acyl-carrier protein] => H+ + ACP + ocdca | cytosol | 3.1.2.14 | - | -